SRR9205817.asm1 (Gibbons-Lab/2021_microbiome_course_data): Fatty acid synthesis
Organism: an organism or community that the file does not name
4 reactions and 7 genes.
The model file names no subsystems; reactions are grouped by the subsystem or pathway that their identifiers have in BiGG, VMH, KEGG or MetaCyc, so a group may be only a fragment of its pathway.

- Dodecanoyl-ACP (n-C12:0ACP) + 2 H+ + Malonyl-[acyl-carrier protein] + NADPH -> Acyl carrier protein + CO2 + H2O + NADP+ + Cis-tetradec-7-enoyl-[acyl-carrier protein] (n-C14:1) in the cytosol. Fatty acid biosynthesis (n-C14:1), encoded by (k141_130_58 and k141_133_86 and k141_66_15 and k141_73_71) or (k141_130_58 and k141_133_86 and k141_73_71 and k141_73_78).
- Acetyl-CoA + 23 H+ + 8 Malonyl CoA + 16 NADPH -> 8 CO2 + 9 CoA + 7 H2O + 16 NADP+ + Octadecanoate (n-C18:0) in the cytosol. B-ketoacyl synthetase (octadecanoate) (EC 2.3.1.41), encoded by (k141_130_58 and k141_66_15 and k141_73_71 and k141_80_35) or (k141_11_10 and k141_130_58 and k141_66_15 and k141_73_71 and k141_80_35).
- Acetyl-CoA + 22 H+ + 8 Malonyl CoA + 15 NADPH -> 8 CO2 + 9 CoA + 7 H2O + 15 NADP+ + Octadecenoate (n-C18:1) in the cytosol. B-ketoacyl synthetase (n-C18:1), encoded by (k141_130_58 and k141_66_15 and k141_73_71 and k141_80_35) or (k141_11_10 and k141_130_58 and k141_66_15 and k141_73_71 and k141_80_35).
- Acetyl-CoA + 19 H+ + 7 Malonyl CoA + 13 NADPH -> 7 CO2 + 8 CoA + 6 H2O + Hexadecenoate (n-C16:1) + 13 NADP+ in the cytosol. B-ketoacyl synthetase (n-C16:1), encoded by (k141_130_58 and k141_66_15 and k141_73_71 and k141_80_35) or (k141_11_10 and k141_130_58 and k141_66_15 and k141_73_71 and k141_80_35).

Genes: k141_130_58, k141_133_86, k141_66_15, k141_73_71, k141_73_78, k141_80_35, k141_11_10